NT5023 (franciscozorrilla/melanie_screen_GEMs): genome-scale metabolic model of an organism or community that the file does not name
File NT5023.xml in the GitHub repository franciscozorrilla/melanie_screen_GEMs.
Description: This model was built with CarveMe version 1.4.1

The model has 1529 reactions, 1129 metabolites and 619 genes. Metabolites by compartment: cytosol 760, periplasm 191, extracellular space 178.
The model file names no subsystems; reactions are grouped by the subsystem or pathway that their identifiers have in BiGG, VMH, KEGG or MetaCyc, so a group may be only a fragment of its pathway.

Subsystems (reactions, genes):
- Exchange and demand reactions: 174, 0
- Transport, Inner Membrane: 155, 92
- Transport: 128, 133
- Cofactor and Prosthetic Group Biosynthesis: 114, 69
- Glycerophospholipid metabolism: 103, 7
- Nucleotide Salvage Pathway: 78, 33
- Cell Envelope Biosynthesis: 70, 26
- Alternate Carbon Metabolism: 67, 51
- Transport, Outer Membrane Porin: 61, 2
- Inorganic Ion Transport and Metabolism: 39, 35
- Transport, extracellular: 36, 23
- Lipopolysaccharide Biosynthesis / Recycling: 30, 3
- Arginine and proline metabolism: 26, 15
- Methionine Metabolism: 23, 16
- Purine and Pyrimidine Biosynthesis: 21, 24
- Glycolysis / Gluconeogenesis: 21, 24
- Murein Recycling: 20, 7
- Tyrosine, Tryptophan, and Phenylalanine Metabolism: 19, 22
- Valine, leucine, and isoleucine metabolism: 15, 11
- Reactions with no subsystem: 15, 10
- Membrane Lipid Metabolism: 14, 3
- Fatty acid synthesis: 14, 2
- Folate Metabolism: 14, 9
- Cysteine Metabolism: 12, 12
- Fatty Acid Metabolism: 12, 1
- Threonine and Lysine Metabolism: 11, 14
- Oxidative Phosphorylation: 11, 12
- Transport, Outer Membrane: 10, 2
- Histidine metabolism: 10, 9
- Pentose phosphate pathway: 10, 8
- Citric Acid Cycle: 9, 10
- Membrane Metabolism: 9, 0
- Pyruvate metabolism: 7, 8
- Alanine and Aspartate Metabolism: 6, 10
- Glycine and Serine Metabolism: 6, 9
- Amino acids and related molecules: 6, 3
- Carbohydrates and related molecules: 5, 4
- Energy Metabolism: 5, 3
- Murein Biosynthesis: 5, 2
- PHAs Metabolism: 4, 0
- ATP-driven transport: 4, 10
- Glycine, serine and threonine metabolism: 4, 2
- 4 hydroxyphenylacetate catabolism: 4, 2
- Aromatic Compounds Degradation, B Ketoadipate pathway: 4, 1
- Galactose metabolism: 4, 4
- Nitrogen metabolism: 4, 2
- NAD Metabolism: 4, 2
- Aromatic Acid Breakdown: 3, 3
- Tyrosine metabolism: 3, 1
- Nucleotide Metabolism: 3, 3
- Nucleotides: 3, 2
- Redox Metabolism: 3, 2
- Methylglyoxal Metabolism: 3, 5
- Sulfur metabolism: 3, 0
- Starch and sucrose metabolism: 3, 3
- Polyprenyl Metabolism: 3, 2
- Fatty acid activation: 3, 1
- Fructose and mannose metabolism: 3, 1
- Xylan Metabolism: 3, 1
- Glutamate metabolism: 3, 5
- Valine, leucine and isoleucine degradation: 3, 1
- Anaplerotic Reactions: 3, 3
- Propanoate metabolism: 2, 2
- Aromatic Compound degradation: 2, 0
- Pyrimidine metabolism: 2, 1
- Purine metabolism: 2, 0
- Riboflavin metabolism: 2, 2
- Glycine, serine, alanine, and threonine metabolism: 2, 2
- Vitamins and Cofactor Biosynthesis: 2, 2
- Biomass and maintenance functions: 2, 2
- Amino Acid Metabolism: 2, 4
- TCA cycle: 2, 3
- Gluconeogenesis: 2, 1
- Respiration: 2, 2
- Urea cycle and metabolism of amino groups: 1, 0
- Aminosugars metabolism: 1, 1
- Carbohydrate Metabolism: 1, 1
- Fatty Acid Degradation: 1, 0
- Pyruvate Met: 1, 1
- Coenzymes and prosthetic groups: 1, 1
- Purine metabolism (De novo): 1, 2
- Glycerolipid metabolism: 1, 2
- Other Amino Acid Metabolism: 1, 0
- Secondary transporters: 1, 0
- Folate biosynthesis: 1, 1
- Phosphate and sulfur: 1, 0
- Iron uptake and metabolism: 1, 0
- Membrane bioenergetics: 1, 1
- Mannan Metabolism: 1, 0
- One carbon pool by folate: 1, 1
- Glucan Metabolism: 1, 1
- Glyoxylate Metabolism: 1, 1
- Butanoate metabolism: 1, 1
- Lipids: 1, 1
- Fatty acid elongation: 1, 1
- Anaplerotic Pathway: 1, 1
- Laminarine Metabolism: 1, 1
- Inositol phosphate metabolism: 1, 0
- Nicotinate and nicotinamide metabolism: 1, 1
- Nitrite metabolism: 1, 1
- ORN transport: 1, 3
- Nucleotides and nucleic acids: 1, 1
- Raffinose Metabolism: 1, 2
- Alternate Carbon source: 1, 1
- PEP-dependent transporter: 1, 1
- Alanine, aspartate and glutamate metabolism: 1, 0
- Cofactor and Prosthetic Group Metabolism: 1, 3
- Thiamine metabolism: 1, 1
- Tryptophan metabolism: 1, 2
- UREA CYCLE: 1, 6
- Transport, ABC system: 1, 5

Biomass reaction Biomass reaction: 0.000215957 10-Formyltetrahydrofolate + 0.497466 L-Alanine + 0.000215957 S-Adenosyl-L-methionine + 0.286451 L-Arginine + 0.233442 L-Asparagine + 0.233442 L-Aspartate + 52.4155 ATP + 0.00504062 Calcium + 0.00504062 Chloride + 0.000557809 Coenzyme A + 9.68419e-05 Co2+ + 0.129292 CTP + 0.000686609 Cu2+ + 0.0886878 L-Cysteine + 0.0253397 DATP + 0.0261638 DCTP + 0.0261638 DGTP + 0.0253397 DTTP + 0.000215957 Flavin adenine dinucleotide oxidized + 0.00650293 Fe2+ + 0.00756142 Fe3+ + 0.254849 L-Glutamine + 0.254849 L-Glutamate + 0.59329 Glycine + 0.208303 GTP + 47.0666 H2O + 0.0917461 L-Histidine + 0.281354 L-Isoleucine + 0.189029 Potassium + 0.436303 L-Leucine + 0.332324 L-Lysine + 0.148832 L-Methionine + 0.00840103 Magnesium + 0.000215957 5,10-Methylenetetrahydrofolate + 0.000669178 Mn2+ + 9.68419e-05 Menaquinol 8 + 0.00177318 Nicotinamide adenine dinucleotide + 0.000432883 Nicotinamide adenine dinucleotide phosphate + 0.179414 L-Phenylalanine + 0.214074 L-Proline + 0.000215957 Pyridoxal 5'-phosphate + 0.000215957 Riboflavin + 0.208977 L-Serine + 0.004201 Sulfate + 0.000215957 5,6,7,8-Tetrahydrofolate + 0.000215957 Thiamine diphosphate + 0.245675 L-Threonine + 0.0550478 L-Tryptophan + 0.133541 L-Tyrosine + 0.0968419 Undecaprenyl-diphospho-N-acetylmuramoyl-(N-acetylglucosamine)-L-ala-D-glu-meso-2,6-diaminopimeloyl-D-ala-D-ala + 0.139553 UTP + 0.409798 L-Valine + 0.000330231 Zinc => 52.2462 ADP + 52.2462 H+ + 52.242 Phosphate + 0.749462 Diphosphate